PWY-8443 in an organism or community that the file does not name
Subsystem of Oscillatoria-nigro-viridis (paromita98/RECONSTRUCTION-OF-GENOME-SCALE-METABOLIC-MODEL), a genome-scale metabolic model of an organism or community that the file does not name. It holds 3 reactions and 2 genes.

- L-Serine => NH3 + Pyruvate in the cytosol. L-serine ammonia-lyase (EC 4.3.1.19, 4.2.1.16), no gene assigned.
- L-Alanine <=> D-Alanine in the cytosol. alanine racemase (EC 5.1.1.10, 5.1.1.1), encoded by NC_019729_1_2164316_2165428.
- L-Threonine => NH3 + 2-Oxobutyrate in the cytosol. L-threonine ammonia-lyase (2-oxobutanoate-forming) (EC 4.3.1.19, 4.2.1.16), encoded by NC_019729_1_4541180_4542703.